L-proline biosynthesis I in Lactiplantibacillus plantarum WCFS1
Subsystem of Generated from BioCyc Pathway/Genome Database (SystemsBioinformatics/pub-data), a genome-scale metabolic model of Lactiplantibacillus plantarum WCFS1. It holds 5 reactions and 3 genes.

reaction | equation | compartment | EC | gene rule | PMID
PYRROLINECARBREDUCT-RXN-PRO/NAD//L-DELTA1-PYRROLINE_5-CARBOXYLATE/NADH/PROTON.54. | (S)-1-pyrroline-5-carboxylate + NADH + 2 H+ -> NAD+ + L-proline | CCO-CYTOSOL | 1.5.1.2 | lp_0561 | -
PYRROLINECARBREDUCT-RXN-PRO/NADP//L-DELTA1-PYRROLINE_5-CARBOXYLATE/NADPH/PROTON.56. | (S)-1-pyrroline-5-carboxylate + NADPH + 2 H+ -> L-proline + NADP+ | CCO-CYTOSOL | 1.5.1.2 | lp_0561 | -
GLUTKIN-RXN: ATP:L-glutamate 5-phosphotransferase | L-glutamate + ATP -> gamma-L-glutamyl 5-phosphate + ADP | CCO-CYTOSOL | 2.7.2.11 | lp_0016 | -
GLUTSEMIALDEHYDROG-RXN: L-Glutamate-5-semialdehyde:NADP+ 5-oxidoreductase (phosphorylationg) | gamma-L-glutamyl 5-phosphate + NADPH + H+ -> L-glutamate-5-semialdehyde + phosphate + NADP+ | CCO-CYTOSOL | 1.2.1.41 | lp_0017 | -
SPONTPRO-RXN: L-glutamate 5-semialdehyde dehydratase (spontaneous) | (S)-1-pyrroline-5-carboxylate + H+ + H2O <-> L-glutamate-5-semialdehyde | CCO-CYTOSOL | - | - | -